tetradecanoate biosynthesis (mitochondria) in Hyphomicrobium nitrativorans
Subsystem of Hyphomicrobium-nitrativorans (paromita98/RECONSTRUCTION-OF-GENOME-SCALE-METABOLIC-MODEL), a genome-scale metabolic model of Hyphomicrobium nitrativorans. It holds 54 reactions and 14 genes.

- (R)-3-Hydroxybutanoyl-[acyl-carrier protein] => H2O + But-2-enoyl-[acyl-carrier protein] in the cytosol. (3R)-3-Hydroxybutanoyl-[acyl-carrier-protein] hydro-lyase (EC 4.2.1.59, 4.2.1.58, 4.2.1.60, 4.2.1.61), encoded by NC_022997_1_201455_200946. KEGG R04428; MetaNetX MNXR94886.
- (R)-3-Hydroxyacyl-[acyl-carrier protein] <=> H2O + But-2-enoyl-[acyl-carrier protein] in the cytosol. 3-hydroxyacyl-[acyl-carrier-protein] dehydratase (n-C4:0) (EC 4.2.1.59, 4.2.1.58, 4.2.1.60, 4.2.1.61), encoded by NC_022997_1_201455_200946.
- D-3-Hydroxyhexanoyl-[acp] <=> H2O + (2E)-Hexenoyl-[acp] in the cytosol. (3R)-3-Hydroxybutanoyl-[acyl-carrier-protein] hydro-lyase (EC 4.2.1.59, 4.2.1.58, 4.2.1.60, 4.2.1.61), encoded by NC_022997_1_201455_200946 or NC_022997_1_2238849_2237194. KEGG R04954; MetaNetX MNXR94887.
- H+ + NADPH + (2E)-Hexenoyl-[acp] => NADP + Hexanoyl-ACP in the cytosol. Hexanoyl-[acyl-carrier protein]:oxoacyl- and enoyl-reducing and thioester-hydrolysing) (EC 1.3.1.39, 1.3.1.10), encoded by NC_022997_1_1718990_1718232 or NC_022997_1_2238849_2237194. KEGG R04956; MetaNetX MNXR109247.
- H+ + Hexanoyl-ACP + Malonyl-acyl-carrierprotein- => CO2 + 3-oxooctanoyl-acp + ACP in the cytosol. hexanoyl-[acyl-carrier protein]:malonyl-[acyl-carrier-protein] C-acyltransferase (decarboxylating) (EC 2.3.1.179, 2.3.1.41), encoded by NC_022997_1_123013_123939 or NC_022997_1_1534510_1533278 or NC_022997_1_1538141_1536915 or NC_022997_1_200861_199635 or NC_022997_1_2238849_2237194 or NC_022997_1_2355438_2354185 or NC_022997_1_2397655_2396450 or NC_022997_1_3538040_3537075 or NC_022997_1_964286_963027. KEGG R04957; MetaNetX MNXR109248.
- NADP + (R)-3-Hydroxyoctanoyl-[acyl-carrier protein] <=> H+ + NADPH + 3-oxooctanoyl-acp in the cytosol. (3R)-3-Hydroxyoctanoyl-[acyl-carrier-protein]:NADP+ oxidoreductase (EC 1.1.1.100), encoded by NC_022997_1_2238849_2237194 or NC_022997_1_2357019_2356279. KEGG R04536; MetaNetX MNXR94953.
- R-3-hydroxypalmitoyl-acyl-carrierprotein- <=> H2O + (2E)-Hexadecenoyl-[acp] in the cytosol. (3R)-3-Hydroxypalmitoyl-[acyl-carrier-protein] hydro-lyase (EC 4.2.1.59, 4.2.1.58, 4.2.1.60, 4.2.1.61), encoded by NC_022997_1_201455_200946 or NC_022997_1_2238849_2237194. KEGG R04544; MetaNetX MNXR94881.
- H+ + NADPH + (2E)-Hexadecenoyl-[acp] <=> NADP + Palmitoyl-ACP in the cytosol. trans hexadecenoyl-[acp] reductase (NADPH, B-specific) (EC 1.3.1.39, 1.3.1.10), encoded by NC_022997_1_1718990_1718232.
- H+ + Malonyl-acyl-carrierprotein- + Palmitoyl-ACP => CO2 + ACP + 3-Oxooctadecanoyl-[acyl-carrier protein] in the cytosol. 3-oxoacyl-[acyl-carrier-protein] synthase (n-C18:0) (EC 2.3.1.179, 2.3.1.41), encoded by NC_022997_1_1534510_1533278 or NC_022997_1_1538141_1536915 or NC_022997_1_200861_199635 or NC_022997_1_2355438_2354185 or NC_022997_1_2397655_2396450 or NC_022997_1_964286_963027.
- H+ + NADPH + 3-Oxooctadecanoyl-[acyl-carrier protein] <=> NADP + R-3-Hydroxyoctadecanoyl-acyl-carrierprotein- in the cytosol. 3-oxoacyl-[acyl-carrier-protein] reductase (n-C18:0) (EC 1.1.1.100), encoded by NC_022997_1_2357019_2356279.
- R-3-Hydroxyoctadecanoyl-acyl-carrierprotein- => H2O + trans-octadec-2-enoyl-[acyl-carrier protein] in the cytosol. 3-hydroxyacyl-[acyl-carrier-protein] dehydratase (n-C18:0) (EC 4.2.1.59, 4.2.1.58, 4.2.1.60, 4.2.1.61), encoded by NC_022997_1_201455_200946. KEGG R07764; MetaNetX MNXR94883.
- (R)-3-Hydroxyoctanoyl-[acyl-carrier protein] => H2O + (2E)-Octenoyl-[acp] in the cytosol. (3R)-3-Hydroxybutanoyl-[acyl-carrier-protein] hydro-lyase (EC 4.2.1.59, 4.2.1.58, 4.2.1.60, 4.2.1.61), encoded by NC_022997_1_201455_200946 or NC_022997_1_2238849_2237194. KEGG R04537; MetaNetX MNXR94888.
- H+ + NADPH + (2E)-Octenoyl-[acp] => NADP + Octanoyl-ACP in the cytosol. Octanoyl-[acyl-carrier protein]:malonyl-CoA C-acyltransferase(decarboxylating, oxoacyl- and enoyl-reducing and thioester-hydrolysing) (EC 1.3.1.39, 1.3.1.10), encoded by NC_022997_1_1718990_1718232 or NC_022997_1_2238849_2237194. KEGG R04959; MetaNetX MNXR109250.
- H+ + Octanoyl-ACP + Malonyl-acyl-carrierprotein- => CO2 + 3-oxodecanoyl-acp + ACP in the cytosol. Octanoyl-[acyl-carrier protein]:malonyl-[acyl-carrier-protein] C-acyltransferase (decarboxylating) (EC 2.3.1.179, 2.3.1.41), encoded by NC_022997_1_123013_123939 or NC_022997_1_1534510_1533278 or NC_022997_1_1538141_1536915 or NC_022997_1_200861_199635 or NC_022997_1_2238849_2237194 or NC_022997_1_2355438_2354185 or NC_022997_1_2397655_2396450 or NC_022997_1_3538040_3537075 or NC_022997_1_964286_963027. KEGG R04960; MetaNetX MNXR109251.
- H+ + NADPH + 3-oxodecanoyl-acp => NADP + (R)-3-Hydroxydecanoyl-[acyl-carrier protein] in the cytosol. (3R)-3-Hydroxydecanoyl-[acyl-carrier-protein]:NADP+ oxidoreductase (EC 1.1.1.100), encoded by NC_022997_1_2238849_2237194 or NC_022997_1_2357019_2356279. KEGG R04534; MetaNetX MNXR94941.
- (R)-3-Hydroxydecanoyl-[acyl-carrier protein] <=> H2O + (2E)-Decenoyl-[acp] in the cytosol. (3R)-3-Hydroxybutanoyl-[acyl-carrier-protein] hydro-lyase (EC 4.2.1.59, 4.2.1.58, 4.2.1.60, 4.2.1.61), encoded by NC_022997_1_201455_200946 or NC_022997_1_2238849_2237194. KEGG R04535; MetaNetX MNXR94876.
- H2O + Octanoyl-ACP => H+ + ACP + octanoate in the cytosol. fatty-acyl-ACP hydrolase (EC 3.1.2.14), no gene assigned. KEGG R08157; MetaNetX MNXR111734.
- HMA <=> H2O + (2E)-Tetradecenoyl-[acp] in the cytosol. (3R)-3-Hydroxypalmitoyl-[acyl-carrier-protein] hydro-lyase (EC 4.2.1.59, 4.2.1.58, 4.2.1.60, 4.2.1.61), encoded by NC_022997_1_201455_200946 or NC_022997_1_2238849_2237194. KEGG R04568; MetaNetX MNXR94879.
- NADP + R-3-hydroxypalmitoyl-acyl-carrierprotein- <=> H+ + NADPH + 3-oxohexadecanoyl-acp in the cytosol. (3R)-3-Hydroxypalmitoyl-[acyl-carrier-protein]:NADP+ oxidoreductase (EC 1.1.1.100), encoded by NC_022997_1_2238849_2237194 or NC_022997_1_2357019_2356279. KEGG R04543; MetaNetX MNXR94946.
- NADP + D-3-Hydroxyhexanoyl-[acp] <=> H+ + NADPH + 3-Oxohexanoyl-[acp] in the cytosol. (3R)-3-Hydroxyhexanoyl-[acyl-carrier-protein]:NADP+ oxidoreductase (EC 1.1.1.100), encoded by NC_022997_1_2238849_2237194 or NC_022997_1_2357019_2356279. KEGG R04953; MetaNetX MNXR94952.
- NADP + (R)-3-Hydroxybutanoyl-[acyl-carrier protein] <=> H+ + NADPH + Acetoacetyl-ACP in the cytosol. (3R)-3-Hydroxybutanoyl-[acyl-carrier protein]:NADP+ oxidoreductase (EC 1.1.1.100), encoded by NC_022997_1_2238849_2237194 or NC_022997_1_2357019_2356279. KEGG R04533; MetaNetX MNXR94951.
- NADP + D-3-Hydroxydodecanoyl-[acp] <=> H+ + NADPH + 3-oxododecanoyl-acp in the cytosol. (3R)-3-Hydroxydodecanoyl-[acyl-carrier-protein]:NADP+ oxidoreductase (EC 1.1.1.100), encoded by NC_022997_1_2238849_2237194 or NC_022997_1_2357019_2356279. KEGG R04964; MetaNetX MNXR94942.
- NADP + HMA <=> H+ + NADPH + 3-oxotetradecanoyl-acp in the cytosol. (3R)-3-Hydroxytetradecanoyl-[acyl-carrier-protein]:NADP+ oxidoreductase (EC 1.1.1.100), encoded by NC_022997_1_2238849_2237194 or NC_022997_1_2357019_2356279. KEGG R04566; MetaNetX MNXR94944.
- H+ + Myristoyl-ACP + Malonyl-acyl-carrierprotein- => CO2 + 3-oxohexadecanoyl-acp + ACP in the cytosol. Tetradecanoyl-[acyl-carrier protein]:malonyl-[acyl-carrier-protein] C-acyltransferase (decarboxylating) (EC 2.3.1.179, 2.3.1.41), encoded by NC_022997_1_123013_123939 or NC_022997_1_1534510_1533278 or NC_022997_1_1538141_1536915 or NC_022997_1_200861_199635 or NC_022997_1_2238849_2237194 or NC_022997_1_2355438_2354185 or NC_022997_1_2397655_2396450 or NC_022997_1_3538040_3537075 or NC_022997_1_964286_963027. KEGG R04968; MetaNetX MNXR109257.
- H+ + Butyryl-ACP + Malonyl-acyl-carrierprotein- => CO2 + 3-Oxohexanoyl-[acp] + ACP in the cytosol. butyryl-[acyl-carrier protein]:malonyl-[acyl-carrier-protein] C-acyltransferase (decarboxylating) (EC 2.3.1.179, 2.3.1.41), encoded by NC_022997_1_123013_123939 or NC_022997_1_1534510_1533278 or NC_022997_1_1538141_1536915 or NC_022997_1_200861_199635 or NC_022997_1_2238849_2237194 or NC_022997_1_2355438_2354185 or NC_022997_1_2397655_2396450 or NC_022997_1_3538040_3537075 or NC_022997_1_964286_963027. KEGG R04952; MetaNetX MNXR109245.
- H+ + Decanoyl-ACP + Malonyl-acyl-carrierprotein- => CO2 + 3-oxododecanoyl-acp + ACP in the cytosol. Decanoyl-[acyl-carrier protein]:malonyl-[acyl-carrier-protein] C-acyltransferase (decarboxylating) (EC 2.3.1.179, 2.3.1.41), encoded by NC_022997_1_123013_123939 or NC_022997_1_1534510_1533278 or NC_022997_1_1538141_1536915 or NC_022997_1_200861_199635 or NC_022997_1_2238849_2237194 or NC_022997_1_2355438_2354185 or NC_022997_1_2397655_2396450 or NC_022997_1_3538040_3537075 or NC_022997_1_964286_963027. KEGG R04963; MetaNetX MNXR109254.
- H+ + NADPH + (2E)-Dodecenoyl-[acp] => NADP + Dodecanoyl-ACP in the cytosol. Dodecanoyl-[acyl-carrier protein]: malonyl-CoA C-acyltransferase(decarboxylating, oxoacyl- and enoyl-reducing and thioester-hydrolysing) (EC 1.3.1.39, 1.3.1.10), encoded by NC_022997_1_1718990_1718232 or NC_022997_1_2238849_2237194. KEGG R04725; MetaNetX MNXR109081.
- H+ + Dodecanoyl-ACP + Malonyl-acyl-carrierprotein- => CO2 + 3-oxotetradecanoyl-acp + ACP in the cytosol. dodecanoyl-[acyl-carrier-protein]:malonyl-[acyl-carrier-protein] C-acyltransferase (decarboxylating) (EC 2.3.1.179, 2.3.1.41), encoded by NC_022997_1_123013_123939 or NC_022997_1_1534510_1533278 or NC_022997_1_1538141_1536915 or NC_022997_1_200861_199635 or NC_022997_1_2238849_2237194 or NC_022997_1_2355438_2354185 or NC_022997_1_2397655_2396450 or NC_022997_1_3538040_3537075 or NC_022997_1_964286_963027. KEGG R04726; MetaNetX MNXR109082.
- H2O + Dodecanoyl-ACP => H+ + ACP + ddca in the cytosol. Dodecanoyl-[acyl-carrier-protein] hydrolase (EC 3.1.2.21), encoded by NC_022997_1_1657928_1660060 or NC_022997_1_739528_737252. KEGG R04014; MetaNetX MNXR108591.
- H+ + NADPH + trans-2,3-Dehydroacyl-[acyl-carrier protein] => NADP + Acyl-[acyl-carrier protein] in the cytosol. Acyl-[acyl-carrier protein]:NADP+ oxidoreductase (A-specific) (EC 1.3.1.39, 1.3.1.10), encoded by NC_022997_1_1718990_1718232. KEGG R01404; MetaNetX MNXR106971.
- R-3-hydroxypalmitoyl-acyl-carrierprotein- <=> H2O + 2-Hexadecenoyl-[acyl-carrier protein] in the cytosol. (3R)-3-Hydroxypalmitoyl-[acyl-carrier protein] hydro-lyase (EC 4.2.1.59, 4.2.1.58, 4.2.1.60, 4.2.1.61), encoded by NC_022997_1_201455_200946.
- H+ + Malonyl-acyl-carrierprotein- + cis-dec-3-enoyl-[acyl-carrier protein] => CO2 + ACP + 3-oxo-cis-dodec-5-enoyl-[acyl-carrier protein] in the cytosol. 3-oxoacyl-[acyl-carrier-protein] synthase (n-C12:1) (EC 2.3.1.179, 2.3.1.41), encoded by NC_022997_1_1534510_1533278 or NC_022997_1_1538141_1536915 or NC_022997_1_200861_199635 or NC_022997_1_2355438_2354185 or NC_022997_1_2397655_2396450 or NC_022997_1_964286_963027.
- H+ + NADPH + 3-oxo-cis-dodec-5-enoyl-[acyl-carrier protein] <=> NADP + (R)-3-hydroxy-cis-dodec-5-enoyl-[acyl-carrier protein] in the cytosol. 3-oxoacyl-[acyl-carrier-protein] reductase (n-C12:1) (EC 1.1.1.100), encoded by NC_022997_1_2357019_2356279.
- (R)-3-hydroxy-cis-dodec-5-enoyl-[acyl-carrier protein] => H2O + trans-3-cis-5-dodecenoyl-[acyl-carrier protein] in the cytosol. 3-hydroxyacyl-[acyl-carrier-protein] dehydratase (n-C12:1) (EC 4.2.1.59, 4.2.1.58, 4.2.1.60, 4.2.1.61), encoded by NC_022997_1_201455_200946.
- H+ + Malonyl-acyl-carrierprotein- + cis-dodec-5-enoyl-[acyl-carrier protein] => CO2 + ACP + 3-oxo-cis-myristol-7-eoyl-[acyl-carrier protein] in the cytosol. 3-oxoacyl-[acyl-carrier-protein] synthase (n-C14:1) (EC 2.3.1.179, 2.3.1.41), encoded by NC_022997_1_1534510_1533278 or NC_022997_1_1538141_1536915 or NC_022997_1_200861_199635 or NC_022997_1_2355438_2354185 or NC_022997_1_2397655_2396450 or NC_022997_1_964286_963027.
- H+ + NADPH + 3-oxo-cis-myristol-7-eoyl-[acyl-carrier protein] <=> NADP + (R)-3-hydroxy-cis-myristol-7-eoyl-[acyl-carrier protein] in the cytosol. 3-oxoacyl-[acyl-carrier-protein] reductase (n-C14:1) (EC 1.1.1.100), encoded by NC_022997_1_2357019_2356279.
- (R)-3-hydroxy-cis-myristol-7-eoyl-[acyl-carrier protein] => H2O + trans-3-cis-7-myristoleoyl-[acyl-carrier protein] in the cytosol. 3-hydroxyacyl-[acyl-carrier-protein] dehydratase (n-C14:1) (EC 4.2.1.59, 4.2.1.58, 4.2.1.60, 4.2.1.61), encoded by NC_022997_1_201455_200946.
- H+ + Malonyl-acyl-carrierprotein- + Tetradecenoyl-ACP => CO2 + ACP + 3-oxo-cis-palm-9-eoyl-[acyl-carrier protein] in the cytosol. 3-oxoacyl-[acyl-carrier-protein] synthase (n-C16:1) (EC 2.3.1.179, 2.3.1.41), encoded by NC_022997_1_1534510_1533278 or NC_022997_1_1538141_1536915 or NC_022997_1_200861_199635 or NC_022997_1_2355438_2354185 or NC_022997_1_2397655_2396450 or NC_022997_1_964286_963027.
- H+ + NADPH + 3-oxo-cis-palm-9-eoyl-[acyl-carrier protein] <=> NADP + (R)-3-hydroxy-cis-palm-9-eoyl-[acyl-carrier protein] in the cytosol. 3-oxoacyl-[acyl-carrier-protein] reductase (n-C16:1) (EC 1.1.1.100), encoded by NC_022997_1_2357019_2356279.
- (R)-3-hydroxy-cis-palm-9-eoyl-[acyl-carrier protein] => H2O + trans-3-cis-9-palmitoleoyl-[acyl-carrier protein] in the cytosol. 3-hydroxyacyl-[acyl-carrier-protein] dehydratase (n-C16:1) (EC 4.2.1.59, 4.2.1.58, 4.2.1.60, 4.2.1.61), encoded by NC_022997_1_201455_200946.
- H+ + Malonyl-acyl-carrierprotein- + Hexadecenoyl-ACP => CO2 + ACP + 3-oxo-cis-vacc-11-enoyl-[acyl-carrier protein] in the cytosol. 3-oxoacyl-[acyl-carrier-protein] synthase (n-C18:1) (EC 2.3.1.179, 2.3.1.41), encoded by NC_022997_1_1534510_1533278 or NC_022997_1_1538141_1536915 or NC_022997_1_200861_199635 or NC_022997_1_2355438_2354185 or NC_022997_1_2397655_2396450 or NC_022997_1_964286_963027.
- H+ + NADPH + 3-oxo-cis-vacc-11-enoyl-[acyl-carrier protein] <=> NADP + (R)-3-hydroxy-cis-vacc-11-enoyl-[acyl-carrier protein] in the cytosol. 3-oxoacyl-[acyl-carrier-protein] reductase (n-C18:1) (EC 1.1.1.100), encoded by NC_022997_1_2357019_2356279.
- (R)-3-hydroxy-cis-vacc-11-enoyl-[acyl-carrier protein] => H2O + trans-3-cis-11-vacceoyl-[acyl-carrier protein] in the cytosol. 3-hydroxyacyl-[acyl-carrier-protein] dehydratase (n-C18:1) (EC 4.2.1.59, 4.2.1.58, 4.2.1.60, 4.2.1.61), encoded by NC_022997_1_201455_200946.
- H2O + Decanoyl-ACP => H+ + ACP + Decanoate in the cytosol. fatty-acyl-ACP hydrolase (EC 3.1.2.14), no gene assigned. KEGG R08158; MetaNetX MNXR111735.
- H2O + Myristoyl-ACP => H+ + ACP + Myristic acid in the cytosol. fatty-acyl-ACP hydrolase (EC 3.1.2.14), no gene assigned. KEGG R08159; MetaNetX MNXR111736.
- H2O + Octadecanoyl-ACP => H+ + ACP + ocdca in the cytosol. fatty-acyl-ACP hydrolase (EC 3.1.2.14), no gene assigned.
- 12 H+ + 8 NADPH + 4 Malonyl-acyl-carrierprotein- + Iso-C6:0 ACP => 4 CO2 + 4 H2O + 8 NADP + 4 ACP + Iso-C14:0 ACP in the cytosol. b-ketoacyl synthetase (Iso-C14:0) (EC 2.3.1.179, 2.3.1.41), encoded by NC_022997_1_1534510_1533278 or NC_022997_1_1538141_1536915 or NC_022997_1_200861_199635 or NC_022997_1_2355438_2354185 or NC_022997_1_2397655_2396450 or NC_022997_1_964286_963027.
- 12 H+ + 8 NADPH + 4 Malonyl-acyl-carrierprotein- + Iso-C7:0 ACP => 4 CO2 + 4 H2O + 8 NADP + 4 ACP + iso-C15:0 ACP in the cytosol. b-ketoacyl synthetase (Iso-C15:0) (EC 2.3.1.179, 2.3.1.41), encoded by NC_022997_1_1534510_1533278 or NC_022997_1_1538141_1536915 or NC_022997_1_200861_199635 or NC_022997_1_2355438_2354185 or NC_022997_1_2397655_2396450 or NC_022997_1_964286_963027.
- 15 H+ + 10 NADPH + 5 Malonyl-acyl-carrierprotein- + Fatty Acid (n-C5:0 ACP) => 5 CO2 + 5 H2O + 10 NADP + 5 ACP + pentadecanoyl-ACP (n-C15:0ACP) in the cytosol. b-ketoacyl synthetase (C15:0) (EC 2.3.1.179, 2.3.1.41), encoded by NC_022997_1_1534510_1533278 or NC_022997_1_1538141_1536915 or NC_022997_1_200861_199635 or NC_022997_1_2355438_2354185 or NC_022997_1_2397655_2396450 or NC_022997_1_964286_963027.
- 15 H+ + 10 NADPH + 5 Malonyl-acyl-carrierprotein- + Iso-C6:0 ACP => 5 CO2 + 5 H2O + 10 NADP + 5 ACP + Iso-C16:0 ACP in the cytosol. b-ketoacyl synthetase (Iso-C16:0) (EC 2.3.1.179, 2.3.1.41), encoded by NC_022997_1_1534510_1533278 or NC_022997_1_1538141_1536915 or NC_022997_1_200861_199635 or NC_022997_1_2355438_2354185 or NC_022997_1_2397655_2396450 or NC_022997_1_964286_963027.
- 18 H+ + 12 NADPH + 6 Malonyl-acyl-carrierprotein- + Fatty Acid (n-C5:0 ACP) => 6 CO2 + 6 H2O + 12 NADP + 6 ACP + heptadecanoyl-ACP (n-C17:0ACP) in the cytosol. b-ketoacyl synthetase (C17:0) (EC 2.3.1.179, 2.3.1.41), encoded by NC_022997_1_1534510_1533278 or NC_022997_1_1538141_1536915 or NC_022997_1_200861_199635 or NC_022997_1_2355438_2354185 or NC_022997_1_2397655_2396450 or NC_022997_1_964286_963027.
- H+ + Malonyl-acyl-carrierprotein- => CO2 + Acetyl-ACP in the cytosol. MALONYL-ACPDECARBOX-RXN (EC 2.3.1.179, 2.3.1.41), encoded by NC_022997_1_1534510_1533278 or NC_022997_1_1538141_1536915 or NC_022997_1_200861_199635 or NC_022997_1_2355438_2354185 or NC_022997_1_2397655_2396450 or NC_022997_1_964286_963027.
- H+ + Malonyl-acyl-carrierprotein- + Acetyl-ACP => CO2 + Acetoacetyl-ACP + ACP in the cytosol. Acyl-[acyl-carrier-protein]:malonyl-[acyl-carrier-protein] C-acyltransferase (decarboxylating) (EC 2.3.1.179, 2.3.1.41), encoded by NC_022997_1_123013_123939 or NC_022997_1_1534510_1533278 or NC_022997_1_1538141_1536915 or NC_022997_1_200861_199635 or NC_022997_1_2238849_2237194 or NC_022997_1_2355438_2354185 or NC_022997_1_2397655_2396450 or NC_022997_1_3538040_3537075 or NC_022997_1_964286_963027. KEGG R04355; MetaNetX MNXR100912.
- H2O + Stearoyl-[acyl-carrier protein] => H+ + ACP + ocdca in the cytosol. RXN-9548 (EC 3.1.2.14), no gene assigned.